Model Exported from COBRA Toolbox (emilpaulitz/PCM): Water-water cycle (part 72 of 206)
Organism: an organism or community that the file does not name
4779 reactions and 70 genes.

1667. photosystem II (PSII_h_EXP_2439), EC 1.10.3.9
   2 H2O, water [chloroplast] + 4 H+, proton [chloroplast] + 4 Photon [chloroplast] + 2 Plastoquinone-9 [chloroplast] + 0.00847227 prot_G00024 [chloroplast] + 0.00585607 prot_G00137 [chloroplast] + 0.00852701 prot_G00232 [chloroplast] + 0.0043989 prot_G00284 [chloroplast] + 0.00411388 prot_G00503 [chloroplast] + 0.00354605 prot_G00579 [chloroplast] + 0.0105973 prot_G00800 [chloroplast] + 0.00334461 prot_G00816 [chloroplast] + 0.00721216 prot_G01079 [chloroplast] + 0.0033811 prot_G01740 [chloroplast] + 0.0118793 prot_G01761 [chloroplast] + 0.0167511 prot_G01767 [chloroplast] + 0.014829 prot_G01779 [chloroplast] + 0.0144323 prot_P56761 [chloroplast] + 0.00342562 prot_P56779 [chloroplast] + 0.00150243 prot_P56781 [chloroplast] + 0.0025454 prot_P56782 [chloroplast] + 0.00239724 prot_P56790 [chloroplast] + 0.00163125 prot_P60129 [chloroplast] + 0.00139477 prot_P61839 [chloroplast] + 0.00161446 prot_P62095 [chloroplast] + 0.00152104 prot_P62100 [chloroplast] + 0.00138054 prot_P62109 [chloroplast] + 0.00172321 prot_P62113 [chloroplast] -> O2, oxygen [chloroplast] + 4 H+, proton [thylakoidLumen] + 2 Plastoquinol-9 [chloroplast]
   Genes: ATTanz_1_CG10430 and ATTanz_1_CG11160 and ATTanz_1_CG11350 and ATTanz_1_CG12230 and ATTanz_1_1G15490 and ATTanz_1_1G42390 and ATTanz_1_1G59910 and ATTanz_1_1G70640 and ATTanz_1_2G14190 and ATTanz_1_2G29960 and ATTanz_1_3G30260 and ATTanz_1_3G46540 and ATTanz_1_4G28350 and AtCg00070 and AtCg00080 and AtCg00220 and AtCg00270 and AtCg00300 and AtCg00550 and AtCg00560 and AtCg00570 and AtCg00580 and AtCg00690 and AtCg00700

1668. photosystem II (PSII_h_EXP_244), EC 1.10.3.9
   2 H2O, water [chloroplast] + 4 H+, proton [chloroplast] + 4 Photon [chloroplast] + 2 Plastoquinone-9 [chloroplast] + 0.00847227 prot_G00024 [chloroplast] + 0.00585607 prot_G00137 [chloroplast] + 0.00852701 prot_G00232 [chloroplast] + 0.0043989 prot_G00284 [chloroplast] + 0.00411388 prot_G00503 [chloroplast] + 0.00354605 prot_G00579 [chloroplast] + 0.00334461 prot_G00816 [chloroplast] + 0.00721216 prot_G01079 [chloroplast] + 0.0106338 prot_G01365 [chloroplast] + 0.0118793 prot_G01589 [chloroplast] + 0.0033811 prot_G01684 [chloroplast] + 0.0167511 prot_G01767 [chloroplast] + 0.014829 prot_G01779 [chloroplast] + 0.0144323 prot_P56761 [chloroplast] + 0.00342562 prot_P56779 [chloroplast] + 0.00150243 prot_P56781 [chloroplast] + 0.0025454 prot_P56782 [chloroplast] + 0.00239724 prot_P56790 [chloroplast] + 0.00163125 prot_P60129 [chloroplast] + 0.00139477 prot_P61839 [chloroplast] + 0.00161446 prot_P62095 [chloroplast] + 0.00152104 prot_P62100 [chloroplast] + 0.00138054 prot_P62109 [chloroplast] + 0.00172321 prot_P62113 [chloroplast] -> O2, oxygen [chloroplast] + 4 H+, proton [thylakoidLumen] + 2 Plastoquinol-9 [chloroplast]
   Genes: ATTanz_1_CG10300 and ATTanz_1_CG10430 and ATTanz_1_CG11350 and ATTanz_1_CG11570 and ATTanz_1_1G15490 and ATTanz_1_1G42390 and ATTanz_1_1G59910 and ATTanz_1_1G70640 and ATTanz_1_2G14190 and ATTanz_1_2G29960 and ATTanz_1_3G30260 and ATTanz_1_4G28350 and ATTanz_1_5G66040 and AtCg00070 and AtCg00080 and AtCg00220 and AtCg00270 and AtCg00300 and AtCg00550 and AtCg00560 and AtCg00570 and AtCg00580 and AtCg00690 and AtCg00700

1669. photosystem II (PSII_h_EXP_2440), EC 1.10.3.9
   2 H2O, water [chloroplast] + 4 H+, proton [chloroplast] + 4 Photon [chloroplast] + 2 Plastoquinone-9 [chloroplast] + 0.00847227 prot_G00024 [chloroplast] + 0.00585607 prot_G00137 [chloroplast] + 0.00852701 prot_G00232 [chloroplast] + 0.0043989 prot_G00284 [chloroplast] + 0.00411388 prot_G00503 [chloroplast] + 0.00354605 prot_G00579 [chloroplast] + 0.0105973 prot_G00800 [chloroplast] + 0.00334461 prot_G00816 [chloroplast] + 0.00721216 prot_G01079 [chloroplast] + 0.0170967 prot_G01717 [chloroplast] + 0.0118793 prot_G01761 [chloroplast] + 0.0033811 prot_G01765 [chloroplast] + 0.014829 prot_G01779 [chloroplast] + 0.0144323 prot_P56761 [chloroplast] + 0.00342562 prot_P56779 [chloroplast] + 0.00150243 prot_P56781 [chloroplast] + 0.0025454 prot_P56782 [chloroplast] + 0.00239724 prot_P56790 [chloroplast] + 0.00163125 prot_P60129 [chloroplast] + 0.00139477 prot_P61839 [chloroplast] + 0.00161446 prot_P62095 [chloroplast] + 0.00152104 prot_P62100 [chloroplast] + 0.00138054 prot_P62109 [chloroplast] + 0.00172321 prot_P62113 [chloroplast] -> O2, oxygen [chloroplast] + 4 H+, proton [thylakoidLumen] + 2 Plastoquinol-9 [chloroplast]
   Genes: ATTanz_1_CG10430 and ATTanz_1_CG11150 and ATTanz_1_CG11360 and ATTanz_1_CG12230 and ATTanz_1_1G15490 and ATTanz_1_1G42390 and ATTanz_1_1G59910 and ATTanz_1_1G70640 and ATTanz_1_2G14190 and ATTanz_1_2G29960 and ATTanz_1_3G30260 and ATTanz_1_3G46540 and ATTanz_1_4G28350 and AtCg00070 and AtCg00080 and AtCg00220 and AtCg00270 and AtCg00300 and AtCg00550 and AtCg00560 and AtCg00570 and AtCg00580 and AtCg00690 and AtCg00700

1670. photosystem II (PSII_h_EXP_2441), EC 1.10.3.9
   2 H2O, water [chloroplast] + 4 H+, proton [chloroplast] + 4 Photon [chloroplast] + 2 Plastoquinone-9 [chloroplast] + 0.00847227 prot_G00024 [chloroplast] + 0.00585607 prot_G00137 [chloroplast] + 0.00852701 prot_G00232 [chloroplast] + 0.0043989 prot_G00284 [chloroplast] + 0.00411388 prot_G00503 [chloroplast] + 0.00354605 prot_G00579 [chloroplast] + 0.0105973 prot_G00800 [chloroplast] + 0.00334461 prot_G00816 [chloroplast] + 0.00721216 prot_G01079 [chloroplast] + 0.0033811 prot_G01636 [chloroplast] + 0.0266649 prot_G01698 [chloroplast] + 0.0118793 prot_G01761 [chloroplast] + 0.0167511 prot_G01767 [chloroplast] + 0.0144323 prot_P56761 [chloroplast] + 0.00342562 prot_P56779 [chloroplast] + 0.00150243 prot_P56781 [chloroplast] + 0.0025454 prot_P56782 [chloroplast] + 0.00239724 prot_P56790 [chloroplast] + 0.00163125 prot_P60129 [chloroplast] + 0.00139477 prot_P61839 [chloroplast] + 0.00161446 prot_P62095 [chloroplast] + 0.00152104 prot_P62100 [chloroplast] + 0.00138054 prot_P62109 [chloroplast] + 0.00172321 prot_P62113 [chloroplast] -> O2, oxygen [chloroplast] + 4 H+, proton [thylakoidLumen] + 2 Plastoquinol-9 [chloroplast]
   Genes: ATTanz_1_CG10540 and ATTanz_1_CG11040 and ATTanz_1_CG11350 and ATTanz_1_CG12230 and ATTanz_1_1G15490 and ATTanz_1_1G42390 and ATTanz_1_1G59910 and ATTanz_1_1G70640 and ATTanz_1_2G14190 and ATTanz_1_2G29960 and ATTanz_1_3G30260 and ATTanz_1_3G46540 and ATTanz_1_4G28350 and AtCg00070 and AtCg00080 and AtCg00220 and AtCg00270 and AtCg00300 and AtCg00550 and AtCg00560 and AtCg00570 and AtCg00580 and AtCg00690 and AtCg00700

1671. photosystem II (PSII_h_EXP_2442), EC 1.10.3.9
   2 H2O, water [chloroplast] + 4 H+, proton [chloroplast] + 4 Photon [chloroplast] + 2 Plastoquinone-9 [chloroplast] + 0.00847227 prot_G00024 [chloroplast] + 0.00585607 prot_G00137 [chloroplast] + 0.00852701 prot_G00232 [chloroplast] + 0.0043989 prot_G00284 [chloroplast] + 0.00411388 prot_G00503 [chloroplast] + 0.00354605 prot_G00579 [chloroplast] + 0.0105973 prot_G00800 [chloroplast] + 0.00334461 prot_G00816 [chloroplast] + 0.00721216 prot_G01079 [chloroplast] + 0.0170967 prot_G01601 [chloroplast] + 0.0266649 prot_G01698 [chloroplast] + 0.0118793 prot_G01761 [chloroplast] + 0.0033811 prot_G01765 [chloroplast] + 0.0144323 prot_P56761 [chloroplast] + 0.00342562 prot_P56779 [chloroplast] + 0.00150243 prot_P56781 [chloroplast] + 0.0025454 prot_P56782 [chloroplast] + 0.00239724 prot_P56790 [chloroplast] + 0.00163125 prot_P60129 [chloroplast] + 0.00139477 prot_P61839 [chloroplast] + 0.00161446 prot_P62095 [chloroplast] + 0.00152104 prot_P62100 [chloroplast] + 0.00138054 prot_P62109 [chloroplast] + 0.00172321 prot_P62113 [chloroplast] -> O2, oxygen [chloroplast] + 4 H+, proton [thylakoidLumen] + 2 Plastoquinol-9 [chloroplast]
   Genes: ATTanz_1_CG10540 and ATTanz_1_CG11030 and ATTanz_1_CG11360 and ATTanz_1_CG12230 and ATTanz_1_1G15490 and ATTanz_1_1G42390 and ATTanz_1_1G59910 and ATTanz_1_1G70640 and ATTanz_1_2G14190 and ATTanz_1_2G29960 and ATTanz_1_3G30260 and ATTanz_1_3G46540 and ATTanz_1_4G28350 and AtCg00070 and AtCg00080 and AtCg00220 and AtCg00270 and AtCg00300 and AtCg00550 and AtCg00560 and AtCg00570 and AtCg00580 and AtCg00690 and AtCg00700

1672. photosystem II (PSII_h_EXP_2443), EC 1.10.3.9
   2 H2O, water [chloroplast] + 4 H+, proton [chloroplast] + 4 Photon [chloroplast] + 2 Plastoquinone-9 [chloroplast] + 0.00847227 prot_G00024 [chloroplast] + 0.00585607 prot_G00137 [chloroplast] + 0.00852701 prot_G00232 [chloroplast] + 0.0043989 prot_G00284 [chloroplast] + 0.00411388 prot_G00503 [chloroplast] + 0.00354605 prot_G00579 [chloroplast] + 0.0105973 prot_G00800 [chloroplast] + 0.00334461 prot_G00816 [chloroplast] + 0.00721216 prot_G01079 [chloroplast] + 0.0033811 prot_G01568 [chloroplast] + 0.0266649 prot_G01698 [chloroplast] + 0.0170967 prot_G01731 [chloroplast] + 0.0118793 prot_G01761 [chloroplast] + 0.0144323 prot_P56761 [chloroplast] + 0.00342562 prot_P56779 [chloroplast] + 0.00150243 prot_P56781 [chloroplast] + 0.0025454 prot_P56782 [chloroplast] + 0.00239724 prot_P56790 [chloroplast] + 0.00163125 prot_P60129 [chloroplast] + 0.00139477 prot_P61839 [chloroplast] + 0.00161446 prot_P62095 [chloroplast] + 0.00152104 prot_P62100 [chloroplast] + 0.00138054 prot_P62109 [chloroplast] + 0.00172321 prot_P62113 [chloroplast] -> O2, oxygen [chloroplast] + 4 H+, proton [thylakoidLumen] + 2 Plastoquinol-9 [chloroplast]
   Genes: ATTanz_1_CG10540 and ATTanz_1_CG10940 and ATTanz_1_CG11450 and ATTanz_1_CG12230 and ATTanz_1_1G15490 and ATTanz_1_1G42390 and ATTanz_1_1G59910 and ATTanz_1_1G70640 and ATTanz_1_2G14190 and ATTanz_1_2G29960 and ATTanz_1_3G30260 and ATTanz_1_3G46540 and ATTanz_1_4G28350 and AtCg00070 and AtCg00080 and AtCg00220 and AtCg00270 and AtCg00300 and AtCg00550 and AtCg00560 and AtCg00570 and AtCg00580 and AtCg00690 and AtCg00700

1673. photosystem II (PSII_h_EXP_2444), EC 1.10.3.9
   2 H2O, water [chloroplast] + 4 H+, proton [chloroplast] + 4 Photon [chloroplast] + 2 Plastoquinone-9 [chloroplast] + 0.00847227 prot_G00024 [chloroplast] + 0.00585607 prot_G00137 [chloroplast] + 0.00852701 prot_G00232 [chloroplast] + 0.0043989 prot_G00284 [chloroplast] + 0.00411388 prot_G00503 [chloroplast] + 0.00354605 prot_G00579 [chloroplast] + 0.0105973 prot_G00800 [chloroplast] + 0.00334461 prot_G00816 [chloroplast] + 0.00721216 prot_G01079 [chloroplast] + 0.0170967 prot_G01639 [chloroplast] + 0.0266649 prot_G01698 [chloroplast] + 0.0033811 prot_G01722 [chloroplast] + 0.0118793 prot_G01761 [chloroplast] + 0.0144323 prot_P56761 [chloroplast] + 0.00342562 prot_P56779 [chloroplast] + 0.00150243 prot_P56781 [chloroplast] + 0.0025454 prot_P56782 [chloroplast] + 0.00239724 prot_P56790 [chloroplast] + 0.00163125 prot_P60129 [chloroplast] + 0.00139477 prot_P61839 [chloroplast] + 0.00161446 prot_P62095 [chloroplast] + 0.00152104 prot_P62100 [chloroplast] + 0.00138054 prot_P62109 [chloroplast] + 0.00172321 prot_P62113 [chloroplast] -> O2, oxygen [chloroplast] + 4 H+, proton [thylakoidLumen] + 2 Plastoquinol-9 [chloroplast]
   Genes: ATTanz_1_CG10540 and ATTanz_1_CG10930 and ATTanz_1_CG11460 and ATTanz_1_CG12230 and ATTanz_1_1G15490 and ATTanz_1_1G42390 and ATTanz_1_1G59910 and ATTanz_1_1G70640 and ATTanz_1_2G14190 and ATTanz_1_2G29960 and ATTanz_1_3G30260 and ATTanz_1_3G46540 and ATTanz_1_4G28350 and AtCg00070 and AtCg00080 and AtCg00220 and AtCg00270 and AtCg00300 and AtCg00550 and AtCg00560 and AtCg00570 and AtCg00580 and AtCg00690 and AtCg00700

1674. photosystem II (PSII_h_EXP_2445), EC 1.10.3.9
   2 H2O, water [chloroplast] + 4 H+, proton [chloroplast] + 4 Photon [chloroplast] + 2 Plastoquinone-9 [chloroplast] + 0.00847227 prot_G00024 [chloroplast] + 0.00585607 prot_G00137 [chloroplast] + 0.00852701 prot_G00232 [chloroplast] + 0.0043989 prot_G00284 [chloroplast] + 0.00411388 prot_G00503 [chloroplast] + 0.00354605 prot_G00579 [chloroplast] + 0.0105973 prot_G00800 [chloroplast] + 0.00334461 prot_G00816 [chloroplast] + 0.00721216 prot_G01079 [chloroplast] + 0.0170967 prot_G01639 [chloroplast] + 0.0033811 prot_G01684 [chloroplast] + 0.0118793 prot_G01761 [chloroplast] + 0.014829 prot_G01779 [chloroplast] + 0.0144323 prot_P56761 [chloroplast] + 0.00342562 prot_P56779 [chloroplast] + 0.00150243 prot_P56781 [chloroplast] + 0.0025454 prot_P56782 [chloroplast] + 0.00239724 prot_P56790 [chloroplast] + 0.00163125 prot_P60129 [chloroplast] + 0.00139477 prot_P61839 [chloroplast] + 0.00161446 prot_P62095 [chloroplast] + 0.00152104 prot_P62100 [chloroplast] + 0.00138054 prot_P62109 [chloroplast] + 0.00172321 prot_P62113 [chloroplast] -> O2, oxygen [chloroplast] + 4 H+, proton [thylakoidLumen] + 2 Plastoquinol-9 [chloroplast]
   Genes: ATTanz_1_CG10430 and ATTanz_1_CG10930 and ATTanz_1_CG11570 and ATTanz_1_CG12230 and ATTanz_1_1G15490 and ATTanz_1_1G42390 and ATTanz_1_1G59910 and ATTanz_1_1G70640 and ATTanz_1_2G14190 and ATTanz_1_2G29960 and ATTanz_1_3G30260 and ATTanz_1_3G46540 and ATTanz_1_4G28350 and AtCg00070 and AtCg00080 and AtCg00220 and AtCg00270 and AtCg00300 and AtCg00550 and AtCg00560 and AtCg00570 and AtCg00580 and AtCg00690 and AtCg00700

1675. photosystem II (PSII_h_EXP_2446), EC 1.10.3.9
   2 H2O, water [chloroplast] + 4 H+, proton [chloroplast] + 4 Photon [chloroplast] + 2 Plastoquinone-9 [chloroplast] + 0.00847227 prot_G00024 [chloroplast] + 0.00585607 prot_G00137 [chloroplast] + 0.00852701 prot_G00232 [chloroplast] + 0.0043989 prot_G00284 [chloroplast] + 0.00411388 prot_G00503 [chloroplast] + 0.00354605 prot_G00579 [chloroplast] + 0.0105973 prot_G00800 [chloroplast] + 0.00334461 prot_G00816 [chloroplast] + 0.00721216 prot_G01079 [chloroplast] + 0.0033811 prot_G01636 [chloroplast] + 0.0170967 prot_G01731 [chloroplast] + 0.0118793 prot_G01761 [chloroplast] + 0.014829 prot_G01779 [chloroplast] + 0.0144323 prot_P56761 [chloroplast] + 0.00342562 prot_P56779 [chloroplast] + 0.00150243 prot_P56781 [chloroplast] + 0.0025454 prot_P56782 [chloroplast] + 0.00239724 prot_P56790 [chloroplast] + 0.00163125 prot_P60129 [chloroplast] + 0.00139477 prot_P61839 [chloroplast] + 0.00161446 prot_P62095 [chloroplast] + 0.00152104 prot_P62100 [chloroplast] + 0.00138054 prot_P62109 [chloroplast] + 0.00172321 prot_P62113 [chloroplast] -> O2, oxygen [chloroplast] + 4 H+, proton [thylakoidLumen] + 2 Plastoquinol-9 [chloroplast]
   Genes: ATTanz_1_CG10430 and ATTanz_1_CG11040 and ATTanz_1_CG11450 and ATTanz_1_CG12230 and ATTanz_1_1G15490 and ATTanz_1_1G42390 and ATTanz_1_1G59910 and ATTanz_1_1G70640 and ATTanz_1_2G14190 and ATTanz_1_2G29960 and ATTanz_1_3G30260 and ATTanz_1_3G46540 and ATTanz_1_4G28350 and AtCg00070 and AtCg00080 and AtCg00220 and AtCg00270 and AtCg00300 and AtCg00550 and AtCg00560 and AtCg00570 and AtCg00580 and AtCg00690 and AtCg00700

1676. photosystem II (PSII_h_EXP_2447), EC 1.10.3.9
   2 H2O, water [chloroplast] + 4 H+, proton [chloroplast] + 4 Photon [chloroplast] + 2 Plastoquinone-9 [chloroplast] + 0.00847227 prot_G00024 [chloroplast] + 0.00585607 prot_G00137 [chloroplast] + 0.00852701 prot_G00232 [chloroplast] + 0.0043989 prot_G00284 [chloroplast] + 0.00411388 prot_G00503 [chloroplast] + 0.00354605 prot_G00579 [chloroplast] + 0.0105973 prot_G00800 [chloroplast] + 0.00334461 prot_G00816 [chloroplast] + 0.00721216 prot_G01079 [chloroplast] + 0.0170967 prot_G01601 [chloroplast] + 0.0033811 prot_G01722 [chloroplast] + 0.0118793 prot_G01761 [chloroplast] + 0.014829 prot_G01779 [chloroplast] + 0.0144323 prot_P56761 [chloroplast] + 0.00342562 prot_P56779 [chloroplast] + 0.00150243 prot_P56781 [chloroplast] + 0.0025454 prot_P56782 [chloroplast] + 0.00239724 prot_P56790 [chloroplast] + 0.00163125 prot_P60129 [chloroplast] + 0.00139477 prot_P61839 [chloroplast] + 0.00161446 prot_P62095 [chloroplast] + 0.00152104 prot_P62100 [chloroplast] + 0.00138054 prot_P62109 [chloroplast] + 0.00172321 prot_P62113 [chloroplast] -> O2, oxygen [chloroplast] + 4 H+, proton [thylakoidLumen] + 2 Plastoquinol-9 [chloroplast]
   Genes: ATTanz_1_CG10430 and ATTanz_1_CG11030 and ATTanz_1_CG11460 and ATTanz_1_CG12230 and ATTanz_1_1G15490 and ATTanz_1_1G42390 and ATTanz_1_1G59910 and ATTanz_1_1G70640 and ATTanz_1_2G14190 and ATTanz_1_2G29960 and ATTanz_1_3G30260 and ATTanz_1_3G46540 and ATTanz_1_4G28350 and AtCg00070 and AtCg00080 and AtCg00220 and AtCg00270 and AtCg00300 and AtCg00550 and AtCg00560 and AtCg00570 and AtCg00580 and AtCg00690 and AtCg00700

1677. photosystem II (PSII_h_EXP_2448), EC 1.10.3.9
   2 H2O, water [chloroplast] + 4 H+, proton [chloroplast] + 4 Photon [chloroplast] + 2 Plastoquinone-9 [chloroplast] + 0.00847227 prot_G00024 [chloroplast] + 0.00585607 prot_G00137 [chloroplast] + 0.00852701 prot_G00232 [chloroplast] + 0.0043989 prot_G00284 [chloroplast] + 0.00411388 prot_G00503 [chloroplast] + 0.00354605 prot_G00579 [chloroplast] + 0.0105973 prot_G00800 [chloroplast] + 0.00334461 prot_G00816 [chloroplast] + 0.00721216 prot_G01079 [chloroplast] + 0.0266649 prot_G01619 [chloroplast] + 0.0170967 prot_G01673 [chloroplast] + 0.0033811 prot_G01740 [chloroplast] + 0.0118793 prot_G01761 [chloroplast] + 0.0144323 prot_P56761 [chloroplast] + 0.00342562 prot_P56779 [chloroplast] + 0.00150243 prot_P56781 [chloroplast] + 0.0025454 prot_P56782 [chloroplast] + 0.00239724 prot_P56790 [chloroplast] + 0.00163125 prot_P60129 [chloroplast] + 0.00139477 prot_P61839 [chloroplast] + 0.00161446 prot_P62095 [chloroplast] + 0.00152104 prot_P62100 [chloroplast] + 0.00138054 prot_P62109 [chloroplast] + 0.00172321 prot_P62113 [chloroplast] -> O2, oxygen [chloroplast] + 4 H+, proton [thylakoidLumen] + 2 Plastoquinol-9 [chloroplast]
   Genes: ATTanz_1_CG10500 and ATTanz_1_CG11160 and ATTanz_1_CG11250 and ATTanz_1_CG12230 and ATTanz_1_1G15490 and ATTanz_1_1G42390 and ATTanz_1_1G59910 and ATTanz_1_1G70640 and ATTanz_1_2G14190 and ATTanz_1_2G29960 and ATTanz_1_3G30260 and ATTanz_1_3G46540 and ATTanz_1_4G28350 and AtCg00070 and AtCg00080 and AtCg00220 and AtCg00270 and AtCg00300 and AtCg00550 and AtCg00560 and AtCg00570 and AtCg00580 and AtCg00690 and AtCg00700

1678. photosystem II (PSII_h_EXP_2449), EC 1.10.3.9
   2 H2O, water [chloroplast] + 4 H+, proton [chloroplast] + 4 Photon [chloroplast] + 2 Plastoquinone-9 [chloroplast] + 0.00847227 prot_G00024 [chloroplast] + 0.00585607 prot_G00137 [chloroplast] + 0.00852701 prot_G00232 [chloroplast] + 0.0043989 prot_G00284 [chloroplast] + 0.00411388 prot_G00503 [chloroplast] + 0.00354605 prot_G00579 [chloroplast] + 0.0105973 prot_G00800 [chloroplast] + 0.00334461 prot_G00816 [chloroplast] + 0.00721216 prot_G01079 [chloroplast] + 0.0266649 prot_G01619 [chloroplast] + 0.0033811 prot_G01664 [chloroplast] + 0.0170967 prot_G01717 [chloroplast] + 0.0118793 prot_G01761 [chloroplast] + 0.0144323 prot_P56761 [chloroplast] + 0.00342562 prot_P56779 [chloroplast] + 0.00150243 prot_P56781 [chloroplast] + 0.0025454 prot_P56782 [chloroplast] + 0.00239724 prot_P56790 [chloroplast] + 0.00163125 prot_P60129 [chloroplast] + 0.00139477 prot_P61839 [chloroplast] + 0.00161446 prot_P62095 [chloroplast] + 0.00152104 prot_P62100 [chloroplast] + 0.00138054 prot_P62109 [chloroplast] + 0.00172321 prot_P62113 [chloroplast] -> O2, oxygen [chloroplast] + 4 H+, proton [thylakoidLumen] + 2 Plastoquinol-9 [chloroplast]
   Genes: ATTanz_1_CG10500 and ATTanz_1_CG11150 and ATTanz_1_CG11260 and ATTanz_1_CG12230 and ATTanz_1_1G15490 and ATTanz_1_1G42390 and ATTanz_1_1G59910 and ATTanz_1_1G70640 and ATTanz_1_2G14190 and ATTanz_1_2G29960 and ATTanz_1_3G30260 and ATTanz_1_3G46540 and ATTanz_1_4G28350 and AtCg00070 and AtCg00080 and AtCg00220 and AtCg00270 and AtCg00300 and AtCg00550 and AtCg00560 and AtCg00570 and AtCg00580 and AtCg00690 and AtCg00700

1679. photosystem II (PSII_h_EXP_245), EC 1.10.3.9
   2 H2O, water [chloroplast] + 4 H+, proton [chloroplast] + 4 Photon [chloroplast] + 2 Plastoquinone-9 [chloroplast] + 0.00847227 prot_G00024 [chloroplast] + 0.00585607 prot_G00137 [chloroplast] + 0.00852701 prot_G00232 [chloroplast] + 0.0043989 prot_G00284 [chloroplast] + 0.00411388 prot_G00503 [chloroplast] + 0.00354605 prot_G00579 [chloroplast] + 0.00334461 prot_G00816 [chloroplast] + 0.00721216 prot_G01079 [chloroplast] + 0.0106338 prot_G01365 [chloroplast] + 0.0033811 prot_G01684 [chloroplast] + 0.0266649 prot_G01698 [chloroplast] + 0.0118793 prot_G01706 [chloroplast] + 0.0167511 prot_G01767 [chloroplast] + 0.0144323 prot_P56761 [chloroplast] + 0.00342562 prot_P56779 [chloroplast] + 0.00150243 prot_P56781 [chloroplast] + 0.0025454 prot_P56782 [chloroplast] + 0.00239724 prot_P56790 [chloroplast] + 0.00163125 prot_P60129 [chloroplast] + 0.00139477 prot_P61839 [chloroplast] + 0.00161446 prot_P62095 [chloroplast] + 0.00152104 prot_P62100 [chloroplast] + 0.00138054 prot_P62109 [chloroplast] + 0.00172321 prot_P62113 [chloroplast] -> O2, oxygen [chloroplast] + 4 H+, proton [thylakoidLumen] + 2 Plastoquinol-9 [chloroplast]
   Genes: ATTanz_1_CG10190 and ATTanz_1_CG10540 and ATTanz_1_CG11350 and ATTanz_1_CG11570 and ATTanz_1_1G15490 and ATTanz_1_1G42390 and ATTanz_1_1G59910 and ATTanz_1_1G70640 and ATTanz_1_2G14190 and ATTanz_1_2G29960 and ATTanz_1_3G30260 and ATTanz_1_4G28350 and ATTanz_1_5G66040 and AtCg00070 and AtCg00080 and AtCg00220 and AtCg00270 and AtCg00300 and AtCg00550 and AtCg00560 and AtCg00570 and AtCg00580 and AtCg00690 and AtCg00700

1680. photosystem II (PSII_h_EXP_2450), EC 1.10.3.9
   2 H2O, water [chloroplast] + 4 H+, proton [chloroplast] + 4 Photon [chloroplast] + 2 Plastoquinone-9 [chloroplast] + 0.00847227 prot_G00024 [chloroplast] + 0.00585607 prot_G00137 [chloroplast] + 0.00852701 prot_G00232 [chloroplast] + 0.0043989 prot_G00284 [chloroplast] + 0.00411388 prot_G00503 [chloroplast] + 0.00354605 prot_G00579 [chloroplast] + 0.0105973 prot_G00800 [chloroplast] + 0.00334461 prot_G00816 [chloroplast] + 0.00721216 prot_G01079 [chloroplast] + 0.0266649 prot_G01696 [chloroplast] + 0.0170967 prot_G01717 [chloroplast] + 0.0033811 prot_G01740 [chloroplast] + 0.0118793 prot_G01761 [chloroplast] + 0.0144323 prot_P56761 [chloroplast] + 0.00342562 prot_P56779 [chloroplast] + 0.00150243 prot_P56781 [chloroplast] + 0.0025454 prot_P56782 [chloroplast] + 0.00239724 prot_P56790 [chloroplast] + 0.00163125 prot_P60129 [chloroplast] + 0.00139477 prot_P61839 [chloroplast] + 0.00161446 prot_P62095 [chloroplast] + 0.00152104 prot_P62100 [chloroplast] + 0.00138054 prot_P62109 [chloroplast] + 0.00172321 prot_P62113 [chloroplast] -> O2, oxygen [chloroplast] + 4 H+, proton [thylakoidLumen] + 2 Plastoquinol-9 [chloroplast]
   Genes: ATTanz_1_CG10590 and ATTanz_1_CG11150 and ATTanz_1_CG11160 and ATTanz_1_CG12230 and ATTanz_1_1G15490 and ATTanz_1_1G42390 and ATTanz_1_1G59910 and ATTanz_1_1G70640 and ATTanz_1_2G14190 and ATTanz_1_2G29960 and ATTanz_1_3G30260 and ATTanz_1_3G46540 and ATTanz_1_4G28350 and AtCg00070 and AtCg00080 and AtCg00220 and AtCg00270 and AtCg00300 and AtCg00550 and AtCg00560 and AtCg00570 and AtCg00580 and AtCg00690 and AtCg00700

1681. photosystem II (PSII_h_EXP_2451), EC 1.10.3.9
   2 H2O, water [chloroplast] + 4 H+, proton [chloroplast] + 4 Photon [chloroplast] + 2 Plastoquinone-9 [chloroplast] + 0.00847227 prot_G00024 [chloroplast] + 0.00585607 prot_G00137 [chloroplast] + 0.00852701 prot_G00232 [chloroplast] + 0.0043989 prot_G00284 [chloroplast] + 0.00411388 prot_G00503 [chloroplast] + 0.00354605 prot_G00579 [chloroplast] + 0.0105973 prot_G00800 [chloroplast] + 0.00334461 prot_G00816 [chloroplast] + 0.00721216 prot_G01079 [chloroplast] + 0.0162694 prot_G01576 [chloroplast] + 0.0033811 prot_G01684 [chloroplast] + 0.0266649 prot_G01696 [chloroplast] + 0.0118793 prot_G01761 [chloroplast] + 0.0144323 prot_P56761 [chloroplast] + 0.00342562 prot_P56779 [chloroplast] + 0.00150243 prot_P56781 [chloroplast] + 0.0025454 prot_P56782 [chloroplast] + 0.00239724 prot_P56790 [chloroplast] + 0.00163125 prot_P60129 [chloroplast] + 0.00139477 prot_P61839 [chloroplast] + 0.00161446 prot_P62095 [chloroplast] + 0.00152104 prot_P62100 [chloroplast] + 0.00138054 prot_P62109 [chloroplast] + 0.00172321 prot_P62113 [chloroplast] -> O2, oxygen [chloroplast] + 4 H+, proton [thylakoidLumen] + 2 Plastoquinol-9 [chloroplast]
   Genes: ATTanz_1_CG10590 and ATTanz_1_CG10730 and ATTanz_1_CG11570 and ATTanz_1_CG12230 and ATTanz_1_1G15490 and ATTanz_1_1G42390 and ATTanz_1_1G59910 and ATTanz_1_1G70640 and ATTanz_1_2G14190 and ATTanz_1_2G29960 and ATTanz_1_3G30260 and ATTanz_1_3G46540 and ATTanz_1_4G28350 and AtCg00070 and AtCg00080 and AtCg00220 and AtCg00270 and AtCg00300 and AtCg00550 and AtCg00560 and AtCg00570 and AtCg00580 and AtCg00690 and AtCg00700

1682. photosystem II (PSII_h_EXP_2452), EC 1.10.3.9
   2 H2O, water [chloroplast] + 4 H+, proton [chloroplast] + 4 Photon [chloroplast] + 2 Plastoquinone-9 [chloroplast] + 0.00847227 prot_G00024 [chloroplast] + 0.00585607 prot_G00137 [chloroplast] + 0.00852701 prot_G00232 [chloroplast] + 0.0043989 prot_G00284 [chloroplast] + 0.00411388 prot_G00503 [chloroplast] + 0.00354605 prot_G00579 [chloroplast] + 0.0105973 prot_G00800 [chloroplast] + 0.00334461 prot_G00816 [chloroplast] + 0.00721216 prot_G01079 [chloroplast] + 0.0266649 prot_G01619 [chloroplast] + 0.0033811 prot_G01636 [chloroplast] + 0.0118793 prot_G01761 [chloroplast] + 0.0167511 prot_G01767 [chloroplast] + 0.0144323 prot_P56761 [chloroplast] + 0.00342562 prot_P56779 [chloroplast] + 0.00150243 prot_P56781 [chloroplast] + 0.0025454 prot_P56782 [chloroplast] + 0.00239724 prot_P56790 [chloroplast] + 0.00163125 prot_P60129 [chloroplast] + 0.00139477 prot_P61839 [chloroplast] + 0.00161446 prot_P62095 [chloroplast] + 0.00152104 prot_P62100 [chloroplast] + 0.00138054 prot_P62109 [chloroplast] + 0.00172321 prot_P62113 [chloroplast] -> O2, oxygen [chloroplast] + 4 H+, proton [thylakoidLumen] + 2 Plastoquinol-9 [chloroplast]
   Genes: ATTanz_1_CG10500 and ATTanz_1_CG11040 and ATTanz_1_CG11350 and ATTanz_1_CG12230 and ATTanz_1_1G15490 and ATTanz_1_1G42390 and ATTanz_1_1G59910 and ATTanz_1_1G70640 and ATTanz_1_2G14190 and ATTanz_1_2G29960 and ATTanz_1_3G30260 and ATTanz_1_3G46540 and ATTanz_1_4G28350 and AtCg00070 and AtCg00080 and AtCg00220 and AtCg00270 and AtCg00300 and AtCg00550 and AtCg00560 and AtCg00570 and AtCg00580 and AtCg00690 and AtCg00700

1683. photosystem II (PSII_h_EXP_2453), EC 1.10.3.9
   2 H2O, water [chloroplast] + 4 H+, proton [chloroplast] + 4 Photon [chloroplast] + 2 Plastoquinone-9 [chloroplast] + 0.00847227 prot_G00024 [chloroplast] + 0.00585607 prot_G00137 [chloroplast] + 0.00852701 prot_G00232 [chloroplast] + 0.0043989 prot_G00284 [chloroplast] + 0.00411388 prot_G00503 [chloroplast] + 0.00354605 prot_G00579 [chloroplast] + 0.0105973 prot_G00800 [chloroplast] + 0.00334461 prot_G00816 [chloroplast] + 0.00721216 prot_G01079 [chloroplast] + 0.0170967 prot_G01601 [chloroplast] + 0.0266649 prot_G01619 [chloroplast] + 0.0118793 prot_G01761 [chloroplast] + 0.0033811 prot_G01765 [chloroplast] + 0.0144323 prot_P56761 [chloroplast] + 0.00342562 prot_P56779 [chloroplast] + 0.00150243 prot_P56781 [chloroplast] + 0.0025454 prot_P56782 [chloroplast] + 0.00239724 prot_P56790 [chloroplast] + 0.00163125 prot_P60129 [chloroplast] + 0.00139477 prot_P61839 [chloroplast] + 0.00161446 prot_P62095 [chloroplast] + 0.00152104 prot_P62100 [chloroplast] + 0.00138054 prot_P62109 [chloroplast] + 0.00172321 prot_P62113 [chloroplast] -> O2, oxygen [chloroplast] + 4 H+, proton [thylakoidLumen] + 2 Plastoquinol-9 [chloroplast]
   Genes: ATTanz_1_CG10500 and ATTanz_1_CG11030 and ATTanz_1_CG11360 and ATTanz_1_CG12230 and ATTanz_1_1G15490 and ATTanz_1_1G42390 and ATTanz_1_1G59910 and ATTanz_1_1G70640 and ATTanz_1_2G14190 and ATTanz_1_2G29960 and ATTanz_1_3G30260 and ATTanz_1_3G46540 and ATTanz_1_4G28350 and AtCg00070 and AtCg00080 and AtCg00220 and AtCg00270 and AtCg00300 and AtCg00550 and AtCg00560 and AtCg00570 and AtCg00580 and AtCg00690 and AtCg00700

1684. photosystem II (PSII_h_EXP_2454), EC 1.10.3.9
   2 H2O, water [chloroplast] + 4 H+, proton [chloroplast] + 4 Photon [chloroplast] + 2 Plastoquinone-9 [chloroplast] + 0.00847227 prot_G00024 [chloroplast] + 0.00585607 prot_G00137 [chloroplast] + 0.00852701 prot_G00232 [chloroplast] + 0.0043989 prot_G00284 [chloroplast] + 0.00411388 prot_G00503 [chloroplast] + 0.00354605 prot_G00579 [chloroplast] + 0.0105973 prot_G00800 [chloroplast] + 0.00334461 prot_G00816 [chloroplast] + 0.00721216 prot_G01079 [chloroplast] + 0.0033811 prot_G01568 [chloroplast] + 0.0266649 prot_G01619 [chloroplast] + 0.0170967 prot_G01731 [chloroplast] + 0.0118793 prot_G01761 [chloroplast] + 0.0144323 prot_P56761 [chloroplast] + 0.00342562 prot_P56779 [chloroplast] + 0.00150243 prot_P56781 [chloroplast] + 0.0025454 prot_P56782 [chloroplast] + 0.00239724 prot_P56790 [chloroplast] + 0.00163125 prot_P60129 [chloroplast] + 0.00139477 prot_P61839 [chloroplast] + 0.00161446 prot_P62095 [chloroplast] + 0.00152104 prot_P62100 [chloroplast] + 0.00138054 prot_P62109 [chloroplast] + 0.00172321 prot_P62113 [chloroplast] -> O2, oxygen [chloroplast] + 4 H+, proton [thylakoidLumen] + 2 Plastoquinol-9 [chloroplast]
   Genes: ATTanz_1_CG10500 and ATTanz_1_CG10940 and ATTanz_1_CG11450 and ATTanz_1_CG12230 and ATTanz_1_1G15490 and ATTanz_1_1G42390 and ATTanz_1_1G59910 and ATTanz_1_1G70640 and ATTanz_1_2G14190 and ATTanz_1_2G29960 and ATTanz_1_3G30260 and ATTanz_1_3G46540 and ATTanz_1_4G28350 and AtCg00070 and AtCg00080 and AtCg00220 and AtCg00270 and AtCg00300 and AtCg00550 and AtCg00560 and AtCg00570 and AtCg00580 and AtCg00690 and AtCg00700

1685. photosystem II (PSII_h_EXP_2455), EC 1.10.3.9
   2 H2O, water [chloroplast] + 4 H+, proton [chloroplast] + 4 Photon [chloroplast] + 2 Plastoquinone-9 [chloroplast] + 0.00847227 prot_G00024 [chloroplast] + 0.00585607 prot_G00137 [chloroplast] + 0.00852701 prot_G00232 [chloroplast] + 0.0043989 prot_G00284 [chloroplast] + 0.00411388 prot_G00503 [chloroplast] + 0.00354605 prot_G00579 [chloroplast] + 0.0105973 prot_G00800 [chloroplast] + 0.00334461 prot_G00816 [chloroplast] + 0.00721216 prot_G01079 [chloroplast] + 0.0266649 prot_G01619 [chloroplast] + 0.0170967 prot_G01639 [chloroplast] + 0.0033811 prot_G01722 [chloroplast] + 0.0118793 prot_G01761 [chloroplast] + 0.0144323 prot_P56761 [chloroplast] + 0.00342562 prot_P56779 [chloroplast] + 0.00150243 prot_P56781 [chloroplast] + 0.0025454 prot_P56782 [chloroplast] + 0.00239724 prot_P56790 [chloroplast] + 0.00163125 prot_P60129 [chloroplast] + 0.00139477 prot_P61839 [chloroplast] + 0.00161446 prot_P62095 [chloroplast] + 0.00152104 prot_P62100 [chloroplast] + 0.00138054 prot_P62109 [chloroplast] + 0.00172321 prot_P62113 [chloroplast] -> O2, oxygen [chloroplast] + 4 H+, proton [thylakoidLumen] + 2 Plastoquinol-9 [chloroplast]
   Genes: ATTanz_1_CG10500 and ATTanz_1_CG10930 and ATTanz_1_CG11460 and ATTanz_1_CG12230 and ATTanz_1_1G15490 and ATTanz_1_1G42390 and ATTanz_1_1G59910 and ATTanz_1_1G70640 and ATTanz_1_2G14190 and ATTanz_1_2G29960 and ATTanz_1_3G30260 and ATTanz_1_3G46540 and ATTanz_1_4G28350 and AtCg00070 and AtCg00080 and AtCg00220 and AtCg00270 and AtCg00300 and AtCg00550 and AtCg00560 and AtCg00570 and AtCg00580 and AtCg00690 and AtCg00700

1686. photosystem II (PSII_h_EXP_2456), EC 1.10.3.9
   2 H2O, water [chloroplast] + 4 H+, proton [chloroplast] + 4 Photon [chloroplast] + 2 Plastoquinone-9 [chloroplast] + 0.00847227 prot_G00024 [chloroplast] + 0.00585607 prot_G00137 [chloroplast] + 0.00852701 prot_G00232 [chloroplast] + 0.0043989 prot_G00284 [chloroplast] + 0.00411388 prot_G00503 [chloroplast] + 0.00354605 prot_G00579 [chloroplast] + 0.0105973 prot_G00800 [chloroplast] + 0.00334461 prot_G00816 [chloroplast] + 0.00721216 prot_G01079 [chloroplast] + 0.0033811 prot_G01636 [chloroplast] + 0.0170967 prot_G01673 [chloroplast] + 0.0266649 prot_G01696 [chloroplast] + 0.0118793 prot_G01761 [chloroplast] + 0.0144323 prot_P56761 [chloroplast] + 0.00342562 prot_P56779 [chloroplast] + 0.00150243 prot_P56781 [chloroplast] + 0.0025454 prot_P56782 [chloroplast] + 0.00239724 prot_P56790 [chloroplast] + 0.00163125 prot_P60129 [chloroplast] + 0.00139477 prot_P61839 [chloroplast] + 0.00161446 prot_P62095 [chloroplast] + 0.00152104 prot_P62100 [chloroplast] + 0.00138054 prot_P62109 [chloroplast] + 0.00172321 prot_P62113 [chloroplast] -> O2, oxygen [chloroplast] + 4 H+, proton [thylakoidLumen] + 2 Plastoquinol-9 [chloroplast]
   Genes: ATTanz_1_CG10590 and ATTanz_1_CG11040 and ATTanz_1_CG11250 and ATTanz_1_CG12230 and ATTanz_1_1G15490 and ATTanz_1_1G42390 and ATTanz_1_1G59910 and ATTanz_1_1G70640 and ATTanz_1_2G14190 and ATTanz_1_2G29960 and ATTanz_1_3G30260 and ATTanz_1_3G46540 and ATTanz_1_4G28350 and AtCg00070 and AtCg00080 and AtCg00220 and AtCg00270 and AtCg00300 and AtCg00550 and AtCg00560 and AtCg00570 and AtCg00580 and AtCg00690 and AtCg00700

1687. photosystem II (PSII_h_EXP_2457), EC 1.10.3.9
   2 H2O, water [chloroplast] + 4 H+, proton [chloroplast] + 4 Photon [chloroplast] + 2 Plastoquinone-9 [chloroplast] + 0.00847227 prot_G00024 [chloroplast] + 0.00585607 prot_G00137 [chloroplast] + 0.00852701 prot_G00232 [chloroplast] + 0.0043989 prot_G00284 [chloroplast] + 0.00411388 prot_G00503 [chloroplast] + 0.00354605 prot_G00579 [chloroplast] + 0.0105973 prot_G00800 [chloroplast] + 0.00334461 prot_G00816 [chloroplast] + 0.00721216 prot_G01079 [chloroplast] + 0.0170967 prot_G01601 [chloroplast] + 0.0033811 prot_G01664 [chloroplast] + 0.0266649 prot_G01696 [chloroplast] + 0.0118793 prot_G01761 [chloroplast] + 0.0144323 prot_P56761 [chloroplast] + 0.00342562 prot_P56779 [chloroplast] + 0.00150243 prot_P56781 [chloroplast] + 0.0025454 prot_P56782 [chloroplast] + 0.00239724 prot_P56790 [chloroplast] + 0.00163125 prot_P60129 [chloroplast] + 0.00139477 prot_P61839 [chloroplast] + 0.00161446 prot_P62095 [chloroplast] + 0.00152104 prot_P62100 [chloroplast] + 0.00138054 prot_P62109 [chloroplast] + 0.00172321 prot_P62113 [chloroplast] -> O2, oxygen [chloroplast] + 4 H+, proton [thylakoidLumen] + 2 Plastoquinol-9 [chloroplast]
   Genes: ATTanz_1_CG10590 and ATTanz_1_CG11030 and ATTanz_1_CG11260 and ATTanz_1_CG12230 and ATTanz_1_1G15490 and ATTanz_1_1G42390 and ATTanz_1_1G59910 and ATTanz_1_1G70640 and ATTanz_1_2G14190 and ATTanz_1_2G29960 and ATTanz_1_3G30260 and ATTanz_1_3G46540 and ATTanz_1_4G28350 and AtCg00070 and AtCg00080 and AtCg00220 and AtCg00270 and AtCg00300 and AtCg00550 and AtCg00560 and AtCg00570 and AtCg00580 and AtCg00690 and AtCg00700

1688. photosystem II (PSII_h_EXP_2458), EC 1.10.3.9
   2 H2O, water [chloroplast] + 4 H+, proton [chloroplast] + 4 Photon [chloroplast] + 2 Plastoquinone-9 [chloroplast] + 0.00847227 prot_G00024 [chloroplast] + 0.00585607 prot_G00137 [chloroplast] + 0.00852701 prot_G00232 [chloroplast] + 0.0043989 prot_G00284 [chloroplast] + 0.00411388 prot_G00503 [chloroplast] + 0.00354605 prot_G00579 [chloroplast] + 0.0105973 prot_G00800 [chloroplast] + 0.00334461 prot_G00816 [chloroplast] + 0.00721216 prot_G01079 [chloroplast] + 0.0033811 prot_G01568 [chloroplast] + 0.0266649 prot_G01696 [chloroplast] + 0.0118793 prot_G01761 [chloroplast] + 0.0167511 prot_G01767 [chloroplast] + 0.0144323 prot_P56761 [chloroplast] + 0.00342562 prot_P56779 [chloroplast] + 0.00150243 prot_P56781 [chloroplast] + 0.0025454 prot_P56782 [chloroplast] + 0.00239724 prot_P56790 [chloroplast] + 0.00163125 prot_P60129 [chloroplast] + 0.00139477 prot_P61839 [chloroplast] + 0.00161446 prot_P62095 [chloroplast] + 0.00152104 prot_P62100 [chloroplast] + 0.00138054 prot_P62109 [chloroplast] + 0.00172321 prot_P62113 [chloroplast] -> O2, oxygen [chloroplast] + 4 H+, proton [thylakoidLumen] + 2 Plastoquinol-9 [chloroplast]
   Genes: ATTanz_1_CG10590 and ATTanz_1_CG10940 and ATTanz_1_CG11350 and ATTanz_1_CG12230 and ATTanz_1_1G15490 and ATTanz_1_1G42390 and ATTanz_1_1G59910 and ATTanz_1_1G70640 and ATTanz_1_2G14190 and ATTanz_1_2G29960 and ATTanz_1_3G30260 and ATTanz_1_3G46540 and ATTanz_1_4G28350 and AtCg00070 and AtCg00080 and AtCg00220 and AtCg00270 and AtCg00300 and AtCg00550 and AtCg00560 and AtCg00570 and AtCg00580 and AtCg00690 and AtCg00700

1689. photosystem II (PSII_h_EXP_2459), EC 1.10.3.9
   2 H2O, water [chloroplast] + 4 H+, proton [chloroplast] + 4 Photon [chloroplast] + 2 Plastoquinone-9 [chloroplast] + 0.00847227 prot_G00024 [chloroplast] + 0.00585607 prot_G00137 [chloroplast] + 0.00852701 prot_G00232 [chloroplast] + 0.0043989 prot_G00284 [chloroplast] + 0.00411388 prot_G00503 [chloroplast] + 0.00354605 prot_G00579 [chloroplast] + 0.0105973 prot_G00800 [chloroplast] + 0.00334461 prot_G00816 [chloroplast] + 0.00721216 prot_G01079 [chloroplast] + 0.0170967 prot_G01639 [chloroplast] + 0.0266649 prot_G01696 [chloroplast] + 0.0118793 prot_G01761 [chloroplast] + 0.0033811 prot_G01765 [chloroplast] + 0.0144323 prot_P56761 [chloroplast] + 0.00342562 prot_P56779 [chloroplast] + 0.00150243 prot_P56781 [chloroplast] + 0.0025454 prot_P56782 [chloroplast] + 0.00239724 prot_P56790 [chloroplast] + 0.00163125 prot_P60129 [chloroplast] + 0.00139477 prot_P61839 [chloroplast] + 0.00161446 prot_P62095 [chloroplast] + 0.00152104 prot_P62100 [chloroplast] + 0.00138054 prot_P62109 [chloroplast] + 0.00172321 prot_P62113 [chloroplast] -> O2, oxygen [chloroplast] + 4 H+, proton [thylakoidLumen] + 2 Plastoquinol-9 [chloroplast]
   Genes: ATTanz_1_CG10590 and ATTanz_1_CG10930 and ATTanz_1_CG11360 and ATTanz_1_CG12230 and ATTanz_1_1G15490 and ATTanz_1_1G42390 and ATTanz_1_1G59910 and ATTanz_1_1G70640 and ATTanz_1_2G14190 and ATTanz_1_2G29960 and ATTanz_1_3G30260 and ATTanz_1_3G46540 and ATTanz_1_4G28350 and AtCg00070 and AtCg00080 and AtCg00220 and AtCg00270 and AtCg00300 and AtCg00550 and AtCg00560 and AtCg00570 and AtCg00580 and AtCg00690 and AtCg00700